Pathway: Glycolysis / Gluconeogenesis - Mycobacterium leprae Br4923
KEGG pathway mlb00010
Organism: Mycobacterium leprae Br4923 (Prokaryotes > Bacteria > Actinomycetota > Mycobacterium)
Genes are placed on KEGG's reference pathway by orthology. The organism may not use every step.
Only part of this genome's gene assignments is listed here.
Class: Metabolism > Carbohydrate metabolism

Glycolysis is the process of converting glucose into pyruvate and generating small amounts of ATP (energy) and NADH (reducing power). It is a central pathway that produces important precursor metabolites: six-carbon compounds of glucose-6P and fructose-6P and three-carbon compounds of glycerone-P, glyceraldehyde-3P, glycerate-3P, phosphoenolpyruvate, and pyruvate. Acetyl-CoA, another important precursor metabolite, is produced by oxidative decarboxylation of pyruvate. When the enzyme genes of this pathway are examined in completely sequenced genomes, the reaction steps of three-carbon compounds from glycerone-P to pyruvate form a conserved core module, which is found in almost all organisms and which sometimes contains operon structures in bacterial genomes. Gluconeogenesis is a synthesis pathway of glucose from noncarbohydrate precursors. It is essentially a reversal of glycolysis with minor variations of alternative paths.

Glycolysis (Embden-Meyerhof pathway), glucose => pyruvate (module M00001, complete in this genome):
Step 1: alpha-D-Glucose => alpha-D-Glucose 6-phosphate. Polyphosphate + alpha-D-Glucose <=> Polyphosphate + alpha-D-Glucose 6-phosphate (R02189, EC 2.7.1.63). Catalysed by polyphosphate glucokinase: ppgK (MLBr01023).
Step 2: alpha-D-Glucose 6-phosphate <=> D-Fructose 6-phosphate (R13199, EC 5.3.1.9). Catalysed by glucose-6-phosphate isomerase: pgi (MLBr00150).
Step 3: D-Fructose 6-phosphate => D-Fructose 1,6-bisphosphate. ATP + D-Fructose 6-phosphate <=> ADP + D-Fructose 1,6-bisphosphate (R00756, EC 2.7.1.11). Catalysed by ATP-dependent phosphofructokinase / diphosphate-dependent phosphofructokinase: pfkA (MLBr01701).
Step 4: D-Fructose 1,6-bisphosphate <=> Glycerone phosphate + D-Glyceraldehyde 3-phosphate (R01068, EC 4.1.2.13). Catalysed by fructose-bisphosphate aldolase, class II: fba (MLBr00286).
Step 5: Glycerone phosphate <=> D-Glyceraldehyde 3-phosphate. D-Glyceraldehyde 3-phosphate <=> Glycerone phosphate (R01015, EC 5.3.1.1). Catalysed by triosephosphate isomerase (TIM): tpi (MLBr00572).
Step 6: D-Glyceraldehyde 3-phosphate <=> 3-Phospho-D-glyceroyl phosphate. D-Glyceraldehyde 3-phosphate + Orthophosphate + NAD+ <=> 3-Phospho-D-glyceroyl phosphate + NADH + H+ (R01061, EC 1.2.1.12). Catalysed by glyceraldehyde 3-phosphate dehydrogenase (phosphorylating): gap (MLBr00570).
Step 7: 3-Phospho-D-glyceroyl phosphate <=> 3-Phospho-D-glycerate. ATP + 3-Phospho-D-glycerate <=> ADP + 3-Phospho-D-glyceroyl phosphate (R01512, EC 2.7.2.3). Catalysed by phosphoglycerate kinase: pgk (MLBr00571).
Step 8: 3-Phospho-D-glycerate <=> 2-Phospho-D-glycerate. 2-Phospho-D-glycerate <=> 3-Phospho-D-glycerate (R01518, EC 5.4.2.11). Catalysed by 2,3-bisphosphoglycerate-dependent phosphoglycerate mutase: gpm (MLBr02441).
Step 9: 2-Phospho-D-glycerate <=> Phosphoenolpyruvate. 2-Phospho-D-glycerate <=> Phosphoenolpyruvate + H2O (R00658, EC 4.2.1.11). Catalysed by enolase 1/2/3: eno (MLBr00255).
Step 10: Phosphoenolpyruvate => Pyruvate. ATP + Pyruvate <=> ADP + Phosphoenolpyruvate (R00200, EC 2.7.1.40). Catalysed by pyruvate kinase: pykA (MLBr01277).

Gluconeogenesis, oxaloacetate => fructose-6P (module M00003, complete in this genome):
Step 1: Oxaloacetate => Phosphoenolpyruvate. GTP + Oxaloacetate <=> GDP + Phosphoenolpyruvate + CO2 (R00431, EC 4.1.1.32). Catalysed by phosphoenolpyruvate carboxykinase (GTP): pckA (MLBr02624). Alternatively: ITP + Oxaloacetate <=> IDP + Phosphoenolpyruvate + CO2 (R00726, EC 4.1.1.32). Catalysed by phosphoenolpyruvate carboxykinase (GTP): pckA.
Step 2: Phosphoenolpyruvate <=> 2-Phospho-D-glycerate. Reaction R00658 (eno), as in step 9 of module M00001.
Step 3: 2-Phospho-D-glycerate <=> 3-Phospho-D-glycerate. Reaction R01518 (gpm), as in step 8 of module M00001.
Step 4: 3-Phospho-D-glycerate <=> 3-Phospho-D-glyceroyl phosphate. Reaction R01512 (pgk), as in step 7 of module M00001.
Step 5: 3-Phospho-D-glyceroyl phosphate <=> D-Glyceraldehyde 3-phosphate. Reaction R01061 (gap), as in step 6 of module M00001.
Step 6: D-Glyceraldehyde 3-phosphate <=> Glycerone phosphate. Reaction R01015 (tpi), as in step 5 of module M00001.
Step 7: Glycerone phosphate + D-Glyceraldehyde 3-phosphate <=> D-Fructose 1,6-bisphosphate. Reaction R01068 (fba), as in step 4 of module M00001.
Step 8: D-Fructose 1,6-bisphosphate => D-Fructose 6-phosphate. D-Fructose 1,6-bisphosphate + H2O <=> D-Fructose 6-phosphate + Orthophosphate (R00762, EC 3.1.3.11). Catalysed by fructose-1,6-bisphosphatase II: MLBr01946.

Pyruvate oxidation, pyruvate => acetyl-CoA (module M00307, complete in this genome):
Step 1: Pyruvate + Thiamin diphosphate => 2-(alpha-Hydroxyethyl)thiamine diphosphate. Pyruvate + Thiamin diphosphate <=> 2-(alpha-Hydroxyethyl)thiamine diphosphate + CO2 (R00014, EC 1.2.4.1). Catalysed by pyruvate dehydrogenase E1 component: aceE (MLBr01651).
Step 2: 2-(alpha-Hydroxyethyl)thiamine diphosphate + Enzyme N6-(lipoyl)lysine <=> [Dihydrolipoyllysine-residue acetyltransferase] S-acetyldihydrolipoyllysine + Thiamin diphosphate (R03270, EC 1.2.4.1). Catalysed by pyruvate dehydrogenase E1 component: aceE.
Step 3: [Dihydrolipoyllysine-residue acetyltransferase] S-acetyldihydrolipoyllysine <=> Acetyl-CoA + Enzyme N6-(dihydrolipoyl)lysine. Acetyl-CoA + Enzyme N6-(dihydrolipoyl)lysine <=> CoA + [Dihydrolipoyllysine-residue acetyltransferase] S-acetyldihydrolipoyllysine (R02569, EC 2.3.1.12). Catalysed by pyruvate dehydrogenase E2 component (dihydrolipoyllysine-residue acetyltransferase): MLBr00861.
  Alternative to steps 1-3: Pyruvate => Acetyl-CoA. Pyruvate + CoA + NAD+ <=> Acetyl-CoA + CO2 + NADH + H+ (R00209, EC 1.2.1.104). Catalysed by pyruvate dehydrogenase E1 component: aceE; dihydrolipoyl dehydrogenase: lpd (MLBr02387); pyruvate dehydrogenase E2 component (dihydrolipoyllysine-residue acetyltransferase): MLBr00861.
Step 4: Enzyme N6-(dihydrolipoyl)lysine <=> Enzyme N6-(lipoyl)lysine. Enzyme N6-(dihydrolipoyl)lysine + NAD+ <=> Enzyme N6-(lipoyl)lysine + NADH + H+ (R07618, EC 1.8.1.4). Catalysed by dihydrolipoyl dehydrogenase: lpd.

Further reactions:
  beta-D-Glucose => beta-D-Glucose 6-phosphate. Polyphosphate + beta-D-Glucose <=> Polyphosphate + beta-D-Glucose 6-phosphate (R02187, EC 2.7.1.63). Catalysed by polyphosphate glucokinase: ppgK.
  alpha-D-Glucose 6-phosphate <=> beta-D-Glucose 6-phosphate (R02739, EC 5.3.1.9). Catalysed by glucose-6-phosphate isomerase: pgi.
  alpha-D-Glucose 6-phosphate <=> beta-D-Fructose 6-phosphate (R02740, EC 5.3.1.9). Catalysed by glucose-6-phosphate isomerase: pgi.
  D-Fructose 6-phosphate <=> D-Fructose 1,6-bisphosphate. Diphosphate + D-Fructose 6-phosphate <=> Orthophosphate + D-Fructose 1,6-bisphosphate (R00764, EC 2.7.1.90). Catalysed by ATP-dependent phosphofructokinase / diphosphate-dependent phosphofructokinase: pfkA.
  Pyruvate <=> Phosphoenolpyruvate. ATP + Pyruvate + Orthophosphate <=> AMP + Phosphoenolpyruvate + Diphosphate (R00206, EC 2.7.9.1). Catalysed by pyruvate, orthophosphate dikinase: ppdK (MLBr00955).
  Acetaldehyde <=> Acetate. Acetaldehyde + NAD+ + H2O <=> Acetate + NADH + H+ (R00710, EC 1.2.1.3). Catalysed by aldehyde dehydrogenase (NAD+): MLBr02639.
  Ethanol <=> Acetaldehyde. Ethanol + NADP+ <=> Acetaldehyde + NADPH + H+ (R00746, EC 1.1.1.2). Catalysed by alcohol dehydrogenase (NADP+): adhA (MLBr01730).
  Ethanol <=> Acetaldehyde. Ethanol + NAD+ <=> Acetaldehyde + NADH + H+ (R00754, EC 1.1.1.1). Catalysed by alcohol dehydrogenase, propanol-preferring: MLBr02053.

Modules complete in this genome:
  Glycolysis, core module involving three-carbon compounds (M00002)
  Gluconeogenesis, oxaloacetate => fructose-6P (M00003)
  Glycolysis (Embden-Meyerhof pathway), glucose => pyruvate (M00001)
  Pyruvate oxidation, pyruvate => acetyl-CoA (M00307)
